BiGGr 562_28692: Membrane Lipid Metabolism
Organism: Escherichia coli (genome 562.28692)
29 reactions and 9 genes.
The model file names no subsystems; reactions are grouped by the subsystem or pathway that their identifiers have in BiGG, VMH, KEGG or MetaCyc, so a group may be only a fragment of its pathway.

- oleoyl-CoA(4-) <=> trans-2-octadecenoyl-CoA(4-) in the cytosol. 3-cis-2-trans-enoyl-CoA isomerase (EC 5.3.3.8), encoded by AADPMOIP_05044.
- (3S)-3-hydroxyoctadecanoyl-CoA(4-) <=> H2O + trans-2-octadecenoyl-CoA(4-) in the cytosol. 3-hydroxyacyl-CoA dehydratase (3-hydroxyoctadecanoyl-CoA) (EC 4.2.1.134, 4.2.1.17), encoded by AADPMOIP_01311 or AADPMOIP_05044.
- (9Z)-myristoleoyl-CoA(4-) <=> trans-tetradec-2-enoyl-CoA(4-) in the cytosol. 3-cis-2-trans-enoyl-CoA isomerase (EC 5.3.3.8), encoded by AADPMOIP_05044.
- (S)-3-hydroxytetradecanoyl-CoA(4-) <=> H2O + trans-tetradec-2-enoyl-CoA(4-) in the cytosol. 3-hydroxyacyl-CoA dehydratase (3-hydroxytetradecanoyl-CoA) (EC 4.2.1.17, 4.2.1.74), encoded by AADPMOIP_01311 or AADPMOIP_05044.
- palmitoleoyl-CoA(4-) <=> (E)-hexadec-2-enoyl-CoA(4-) in the cytosol. 3-cis-2-trans-enoyl-CoA isomerase (EC 5.3.3.8), encoded by AADPMOIP_05044.
- (S)-3-hydroxypalmitoyl-CoA(4-) <=> H2O + (E)-hexadec-2-enoyl-CoA(4-) in the cytosol. 3-hydroxyacyl-CoA dehydratase (3-hydroxyhexadecanoyl-CoA) (EC 4.2.1.17, 4.2.1.74), encoded by AADPMOIP_01311 or AADPMOIP_05044.
- (S)-3-hydroxydecanoyl-CoA(4-) <=> trans-dec-2-enoyl-CoA(4-) + H2O in the cytosol. 3-hydroxyacyl-CoA dehydratase (3-hydroxydecanoyl-CoA) (EC 4.2.1.17, 4.2.1.74), encoded by AADPMOIP_01311 or AADPMOIP_05044.
- acetyl-CoA(4-) + ATP(4-) + hydrogencarbonate => ADP(3-) + hydron + malonyl-CoA(5-) + phosphate in the cytosol. acetyl-CoA carboxylase (EC 6.4.1.2), encoded by AADPMOIP_01388 and AADPMOIP_00192 and AADPMOIP_00191 and AADPMOIP_04218.
- 3-oxotetradecanoyl-CoA(4-) + hydron + NADH(2-) <=> (S)-3-hydroxytetradecanoyl-CoA(4-) + NAD(1-) in the cytosol. 3-hydroxyacyl-CoA dehydrogenase (3-oxotetradecanoyl-CoA) (EC 1.1.1.211, 1.1.1.35), encoded by AADPMOIP_05044 or AADPMOIP_01311.
- 3-oxodecanoyl-CoA(4-) + hydron + NADH(2-) <=> (S)-3-hydroxydecanoyl-CoA(4-) + NAD(1-) in the cytosol. 3-hydroxyacyl-CoA dehydrogenase (3-oxodecanoyl-CoA) (EC 1.1.1.211, 1.1.1.35), encoded by AADPMOIP_05044 or AADPMOIP_01311.
- 3-oxolauroyl-CoA(4-) + hydron + NADH(2-) <=> (S)-3-hydroxylauroyl-CoA(4-) + NAD(1-) in the cytosol. 3-hydroxyacyl-CoA dehydrogenase (3-oxododecanoyl-CoA) (EC 1.1.1.211, 1.1.1.35), encoded by AADPMOIP_05044 or AADPMOIP_01311.
- (S)-3-hydroxylauroyl-CoA(4-) <=> trans-dodec-2-enoyl-CoA(4-) + H2O in the cytosol. 3-hydroxyacyl-CoA dehydratase (3-hydroxydodecanoyl-CoA) (EC 4.2.1.17, 4.2.1.74), encoded by AADPMOIP_01311 or AADPMOIP_05044.
- 3-oxopalmitoyl-CoA(4-) + hydron + NADH(2-) <=> (S)-3-hydroxypalmitoyl-CoA(4-) + NAD(1-) in the cytosol. 3-hydroxyacyl-CoA dehydrogenase (3-oxohexadecanoyl-CoA) (EC 1.1.1.211, 1.1.1.35), encoded by AADPMOIP_01311 or AADPMOIP_05044.
- acetoacetyl-CoA(4-) + hydron + NADH(2-) <=> (S)-3-hydroxybutanoyl-CoA(4-) + NAD(1-) in the cytosol. 3-hydroxyacyl-CoA dehydrogenase (acetoacetyl-CoA) (EC 1.1.1.35), encoded by AADPMOIP_05044 or AADPMOIP_01311.
- (S)-3-hydroxybutanoyl-CoA(4-) <=> crotonoyl-CoA(4-) + H2O in the cytosol. 3-hydroxyacyl-CoA dehydratase (3-hydroxybutanoyl-CoA) (EC 4.2.1.150, 4.2.1.17, 4.2.1.55), encoded by AADPMOIP_01311 or AADPMOIP_05044.
- 3-oxohexanoyl-CoA(4-) + hydron + NADH(2-) <=> (S)-3-hydroxyhexanoyl-CoA(4-) + NAD(1-) in the cytosol. 3-hydroxyacyl-CoA dehydrogenase (3-oxohexanoyl-CoA) (EC 1.1.1.211, 1.1.1.35), encoded by AADPMOIP_05044 or AADPMOIP_01311.
- (S)-3-hydroxyhexanoyl-CoA(4-) <=> H2O + trans-hex-2-enoyl-CoA(4-) in the cytosol. 3-hydroxyacyl-CoA dehydratase (3-hydroxyhexanoyl-CoA) (EC 4.2.1.17, 4.2.1.74), encoded by AADPMOIP_01311 or AADPMOIP_05044.
- 3-oxooctanoyl-CoA(4-) + hydron + NADH(2-) <=> (S)-3-hydroxyoctanoyl-CoA(4-) + NAD(1-) in the cytosol. 3-hydroxyacyl-CoA dehydrogenase (3-oxooctanoyl-CoA) (EC 1.1.1.211, 1.1.1.35), encoded by AADPMOIP_05044 or AADPMOIP_01311.
- (S)-3-hydroxyoctanoyl-CoA(4-) <=> H2O + trans-oct-2-enoyl-CoA(4-) in the cytosol. 3-hydroxyacyl-CoA dehydratase (3-hydroxyoctanoyl-CoA) (EC 4.2.1.17, 4.2.1.74), encoded by AADPMOIP_01311 or AADPMOIP_05044.
- 3-oxooctadecanoyl-CoA(4-) + hydron + NADH(2-) <=> (3S)-3-hydroxyoctadecanoyl-CoA(4-) + NAD(1-) in the cytosol. 3-hydroxyacyl-CoA dehydrogenase (3-oxooctadecanoyl-CoA), peroxisomal (EC 1.1.1.35), encoded by AADPMOIP_05044 or AADPMOIP_01311.
- acetyl-CoA(4-) + myristoyl-CoA(4-) <=> 3-oxopalmitoyl-CoA(4-) + coenzyme A(4-) in the cytosol. acetyl-CoA C-acyltransferase (tetradecanoyl-CoA) (r), encoded by AADPMOIP_01310 or AADPMOIP_05045.
- acetyl-CoA(4-) + butyryl-CoA(4-) <=> 3-oxohexanoyl-CoA(4-) + coenzyme A(4-) in the cytosol. acetyl-CoA C-acyltransferase (butanoyl-CoA) (r) (EC 2.3.1.16, 2.3.1.9), encoded by AADPMOIP_01310 or AADPMOIP_05045.
- acetyl-CoA(4-) + hexanoyl-CoA(4-) <=> 3-oxooctanoyl-CoA(4-) + coenzyme A(4-) in the cytosol. acetyl-CoA C-acyltransferase (hexanoyl-CoA) (r) (EC 2.3.1.9), encoded by AADPMOIP_01310 or AADPMOIP_05045.
- acetyl-CoA(4-) + octanoyl-CoA(4-) <=> 3-oxodecanoyl-CoA(4-) + coenzyme A(4-) in the cytosol. acetyl-CoA C-acyltransferase (octanoyl-CoA) (r) (EC 2.3.1.16, 2.3.1.9), encoded by AADPMOIP_01310 or AADPMOIP_05045.
- acetyl-CoA(4-) + decanoyl-CoA(4-) <=> 3-oxolauroyl-CoA(4-) + coenzyme A(4-) in the cytosol. acetyl-CoA C-acyltransferase (decanoyl-CoA) (r) (EC 2.3.1.9), encoded by AADPMOIP_05045 or AADPMOIP_01310.
- acetyl-CoA(4-) + lauroyl-CoA(4-) <=> 3-oxotetradecanoyl-CoA(4-) + coenzyme A(4-) in the cytosol. acetyl-CoA C-acyltransferase (dodecanoyl-CoA) (r), encoded by AADPMOIP_01310 or AADPMOIP_05045.
- 2 acetyl-CoA(4-) <=> acetoacetyl-CoA(4-) + coenzyme A(4-) in the cytosol. acetyl-CoA C-acetyltransferase (EC 2.3.1.9), encoded by AADPMOIP_01310 or AADPMOIP_05045.
- 3-oxooctadecanoyl-CoA(4-) + coenzyme A(4-) <=> acetyl-CoA(4-) + palmitoyl-CoA(4-) in the cytosol. acetyl-CoA acyltransferase (hexadecanoyl-CoA), (r), encoded by AADPMOIP_01310 or AADPMOIP_05045.
- acetyl-CoA(4-) + oxalate(2-) <=> acetate + oxalyl-CoA(5-) in the cytosol. acetyl-CoA:oxalate CoA-transferase, encoded by AADPMOIP_01293.

Genes: AADPMOIP_01311, AADPMOIP_05044, AADPMOIP_01388, AADPMOIP_00192, AADPMOIP_00191, AADPMOIP_04218, AADPMOIP_01310, AADPMOIP_05045, AADPMOIP_01293